Pathway: Citrate cycle (TCA cycle) - Lactobacillus acidophilus NCFM
KEGG pathway lac00020
Organism: Lactobacillus acidophilus NCFM (Prokaryotes > Bacteria > Bacilli > Lactobacillus)
Genes are placed on KEGG's reference pathway by orthology. The organism may not use every step.
Class: Metabolism > Carbohydrate metabolism

The citrate cycle (TCA cycle, Krebs cycle) is an important aerobic pathway for the final steps of the oxidation of carbohydrates and fatty acids. The cycle starts with acetyl-CoA, the activated form of acetate, derived from glycolysis and pyruvate oxidation for carbohydrates and from beta oxidation of fatty acids. The two-carbon acetyl group in acetyl-CoA is transferred to the four-carbon compound of oxaloacetate to form the six-carbon compound of citrate. In a series of reactions two carbons in citrate are oxidized to CO2 and the reaction pathway supplies NADH for use in the oxidative phosphorylation and other metabolic processes. The pathway also supplies important precursor metabolites including 2-oxoglutarate. At the end of the cycle the remaining four-carbon part is transformed back to oxaloacetate. According to the genome sequence data, many organisms seem to lack genes for the full cycle, but contain genes for specific segments.

Reactions:
* Fumarate <=> (S)-Malate. (S)-Malate <=> Fumarate + H2O (R01082, EC 4.2.1.2). Catalysed by fumarate hydratase, class II: LBA0907.
* Oxaloacetate => Phosphoenolpyruvate. ATP + Oxaloacetate <=> ADP + Phosphoenolpyruvate + CO2 (R00341, EC 4.1.1.49). Catalysed by phosphoenolpyruvate carboxykinase (ATP): LBA0466.
